One subsystem of Lactobacillus salivarius strain An84 (Tjmoutinho/Lactobacillus), a genome-scale metabolic model of Ligilactobacillus salivarius: 6 reactions and 1 gene.
The model file names no subsystems; reactions are grouped by the subsystem or pathway that their identifiers have in BiGG, VMH, KEGG or MetaCyc, so a group may be only a fragment of its pathway.

reaction | equation | compartment | EC | gene rule | PMID
hydroxycinnamoyl-CoA:anthocyanidin 3,5-diglucoside 5-O-glucoside-6'''-O-hydroxycinnamoyltransferase | 4-Coumaroyl-CoA + Pelargonin <=> CoA + Pelargonidin 3-O-beta-D-glucoside 5-O-(6-coumaroyl-beta-D-glucoside) | cytosol | 2.3.1.153 | 1624__SBML_DOTNSBML_DOT__peg_._703 | -
hydroxycinnamoyl-CoA:anthocyanidin 3,5-diglucoside 5-O-glucoside-6'''-O-hydroxycinnamoyltransferase | Caffeoyl-CoA + Cyanin <=> CoA + Cyanidin 3-glucoside 5-caffeoylglucoside | cytosol | 2.3.1.153 | 1624__SBML_DOTNSBML_DOT__peg_._703 | -
hydroxycinnamoyl-CoA:anthocyanidin 3,5-diglucoside 5-O-glucoside-6'''-O-hydroxycinnamoyltransferase | Caffeoyl-CoA + Delphin <=> CoA + Delphinidin 3-glucoside 5-caffoyl-glucoside | cytosol | 2.3.1.153 | 1624__SBML_DOTNSBML_DOT__peg_._703 | -
hydroxycinnamoyl-CoA:anthocyanidin 3,5-diglucoside 5-O-glucoside-6'''-O-hydroxycinnamoyltransferase | 4-Coumaroyl-CoA + Delphin <=> CoA + Delphinidin 3-O-beta-D-glucoside 5-O-(6-coumaroyl-beta-D-glucoside) | cytosol | 2.3.1.153 | 1624__SBML_DOTNSBML_DOT__peg_._703 | -
hydroxycinnamoyl-CoA:anthocyanidin 3,5-diglucoside 5-O-glucoside-6'''-O-hydroxycinnamoyltransferase | Caffeoyl-CoA + Pelargonin <=> CoA + Pelargonidin 3-glucoside 5-caffeoylglucoside | cytosol | 2.3.1.153 | 1624__SBML_DOTNSBML_DOT__peg_._703 | -
hydroxycinnamoyl-CoA:anthocyanidin 3,5-diglucoside 5-O-glucoside-6'''-O-hydroxycinnamoyltransferase | 4-Coumaroyl-CoA + Cyanin <=> CoA + Cyanidin 3-O-beta-D-glucoside 5-O-(6-coumaroyl-beta-D-glucoside) | cytosol | 2.3.1.153 | 1624__SBML_DOTNSBML_DOT__peg_._703 | -

Subsystem: Anthocyanin biosynthesis